Reactions with no subsystem in Lactobacillus acidipiscis DSM 15836
Subsystem of AGORA2 Lactobacillus acidipiscis DSM 15836, a genome-scale metabolic model of Lactobacillus acidipiscis DSM 15836, version 2.01. It holds 1 reaction.

- 0.0079397 10-Formyltetrahydrofolate + 0.0079397 2-Demethylmenaquinone 8 + 0.0079397 5-Methyltetrahydrofolate + 0.0079397 acyl carrier protein + 0.0018061 Peptidoglycan polymer (n subunits) + 0.0079397 Adenosylcobalamin + 0.0018061 Anteisoheptadecanoyllipoteichoic acid (n=24), linked, unsubstituted + 0.0018061 Anteisoheptadecanoyllipoteichoic acid (n=24), linked, N-acetyl-D-glucosamine + 0.0018061 Anteisoheptadecanoyllipoteichoic acid (n=24), linked, D-alanine substituted + 0.0018061 Anteisoheptadecanoyllipoteichoic acid (n=24), linked, glucose substituted + 0.26756 L-alanine + 0.0079397 S-Adenosyl-L-methionine + 0.1934 L-arginine + 0.14833 L-asparagine + 0.14833 L-aspartate + 41.2914 ATP + 0.0079397 calcium(2+) + 0.0079397 Chloride + 0.0085871 cardiolipin (tetraoctadecanoyl, n-C18:0) + 0.0085871 cardiolipin (14-methyl-hexadecanoyl, anteiso-C17) + 0.0085871 cardiolipin (15-methyl-hexadecanoyl, iso-C17) + 0.0079397 CoA + 0.0079397 Co2+ + 0.026124 CTP + 0.0079397 Cu2+ + 0.056954 L-cysteine + 0.016368 dATP + 0.010509 dCTP + 0.010509 dGTP + DNA replication + 0.016368 dTTP + 0.0079397 FAD + 0.0079397 Fe2+ + 0.0079397 Fe3+ + 0.261 L-glutamine + 0.261 L-glutamate + 0.40933 Glycine + 0.0018061 glycerol teichoic acid (n=45), linked, unsubstituted + 0.0018061 glycerol teichoic acid (n=45), linked, D-ala substituted + 0.0018061 glycerol teichoic acid (n=45), linked, glucose substituted + 0.0079397 Reduced glutathione + 0.042403 GTP + 41.257 H+ + 0.081948 L-histidine + 0.0018061 Isoheptadecanoyllipoteichoic acid (n=24), linked, unsubstituted + 0.0018061 Isoheptadecanoyllipoteichoic acid (n=24), linked, N-acetyl-D-glucosamine + 0.0018061 Isoheptadecanoyllipoteichoic acid (n=24), linked, D-alanine substituted + 0.0018061 Isoheptadecanoyllipoteichoic acid (n=24), linked, glucose substituted + 0.27043 L-isoleucine + 0.0079397 potassium + 0.34746 L-leucine + 0.3237 L-lysine + 0.1135 L-methionine + 0.0079397 magnesium + 0.0079397 Mn2+ + 0.0079397 Menaquinone 8 + 0.0079397 NAD+ + 0.0079397 NADP+ + 0.0085871 phosphatidylethanolamine (dioctadecanoyl, n-C18:0) + 0.0085871 Phosphatidylethanolamine (14-methyl-hexadecanoyl, anteiso-C17) + 0.0085871 Phosphatidylethanolamine (15-methyl-hexadecanoyl, iso-C17) + 0.0085871 Phosphatidylglycerol (dioctadecanoyl, n-C18:0) + 0.0085871 Phosphatidylglycerol (14-methyl-hexadecanoyl, anteiso-C17) + 0.0085871 Phosphatidylglycerol (15-methyl-hexadecanoyl, iso-C17) + 0.17619 L-phenylalanine + 0.0079397 Protoheme + 0.16103 L-proline + Protein biosynthesis + 0.0079397 Putrescine + 0.0079397 Pyridoxal 5-phosphate + 0.0079397 Ubiquinone-8 + 0.0079397 Riboflavin + RNA transcription + 0.21675 L-serine + 0.0079397 Siroheme + 0.0079397 sulfate + 0.0079397 Spermidine + 0.0018061 Stearoyllipoteichoic acid (n=24), linked, unsubstituted + 0.0018061 Stearoyllipoteichoic acid (n=24), linked, N-acetyl-D-glucosamine + 0.0018061 Stearoyllipoteichoic acid (n=24), linked, D-alanine substituted + 0.0018061 Stearoyllipoteichoic acid (n=24), linked, glucose substituted + 0.0018061 minor teichoic acid (acetylgalactosamine glucose phosphate, n=30) + 0.001806 teichuronic acid (GlcA + GalNac, 45 repeating unit) + 0.0079397 5,6,7,8-Tetrahydrofolate + 0.0079397 Thiamine diphosphate + 0.18684 L-threonine + 0.054496 L-tryptophan + 0.11104 L-tyrosine + 0.0018061 Undecaprenyl diphosphate + 0.001806 UDP-D-glucuronate + 0.028225 UTP + 0.30772 L-valine + 0.0079397 Zinc => 0.0072242 Peptidoglycan polymer (n-1 subunits) + 41.257 ADP + 0.0079397 apoprotein + Produced biomass + 0.0079397 Cobinamide + 0.0079397 5,6-Dimethylbenzimidazole + 45.354 H2O + 41.2491 phosphate + 0.1849 Diphosphate in the cytoplasm. bio1, no gene assigned.